Gut microbiome atlas model msp_0886: Citrate cycle (TCA cycle)
Organism: [Firmicutes] bacterium CAG:449 (metagenomic species pangenome msp_0886)
4 reactions.
The model file names no subsystems; reactions are grouped by the subsystem or pathway that their identifiers have in BiGG, VMH, KEGG or MetaCyc, so a group may be only a fragment of its pathway.

1. Pyruvate:carbon-dioxide ligase (ADP-forming), EC 6.4.1.1
   ATP + Pyruvate + H2CO3 ⇌ ADP + Phosphate + Oxaloacetate + H+  (cytosol)

2. (S)-Malate hydro-lyase, EC 4.2.1.2
   L-Malate ⇌ H2O + Fumarate  (cytosol)

3. Succinate:ubiquinone oxidoreductase, EC 1.3.5.1
   Succinate + Q ⇌ Fumarate + QH2  (cytosol)

4. 2-oxoglutarate:ferredoxin oxidoreductase (decarboxylating), EC 1.2.7.3
   CoA + 2-Oxoglutarate + 2 Oxidizedferredoxin → CO2 + 2 H+ + Succinyl-CoA + 2 Reducedferredoxin  (cytosol)